Glutathione metabolism in Rothia dentocariosa
Subsystem of 2047.689 (emmamglass/Bacterial_Pathogens_GENRE_Database), a genome-scale metabolic model of Rothia dentocariosa. It holds 9 reactions and 11 genes.
The model file names no subsystems; reactions are grouped by the subsystem or pathway that their identifiers have in BiGG, VMH, KEGG or MetaCyc, so a group may be only a fragment of its pathway.
Gene identifiers with a prefix, such as rdn:HMPREF0733_11914, appear to be sequence matches in KEGG and can belong to other species.

1. Cytosol Aminopeptidase, EC 3.4.11.1, 3.4.11.2, 3.4.11.23
   R-S-Cysteinylglycine + H2O <-> R-S-Alanine + Glycine  (cytosol)
   Genes: rdn:HMPREF0733_11914 or nii:Nit79A3_1360 or rdn:HMPREF0733_10004 or rdn:HMPREF0733_12102

2. L-cysteinylglycine dipeptidase, EC 3.4.11.1, 3.4.11.2, 3.4.11.23
   Cys-Gly + H2O <-> Glycine + L-Cysteine  (cytosol)
   Genes: rdn:HMPREF0733_11914 or nii:Nit79A3_1360 or rdn:HMPREF0733_10004 or rdn:HMPREF0733_12102

3. Gamma-Glutamylcysteine Synthetase, EC 6.3.2.2
   ATP + L-Glutamate + L-Cysteine -> gamma-Glutamylcysteine + ADP + Phosphate + H+  (cytosol)
   Genes: rdn:HMPREF0733_10251 or req:REQ_04660

4. S-adenosylmethioninamine:cadaverine 3-aminopropyltransferase, EC 2.5.1.16
   Cadaverine + S-Adenosylmethioninamine <-> Aminopropylcadaverine + H+ + 5-Methylthioadenosine  (cytosol)
   Genes: har:HEAR2543 or suam:BOO69_17030

5. Glutathione Reductase (Nadph), EC 1.6.4.2, 1.8.1.7
   Oxidized glutathione + NADPH + H+ <-> NADP + 2 GSH  (cytosol)
   Genes: llm:llmg_2331

6. GLUTATHIONE PEROXIDASE 6, EC 1.11.1.9
   H2O2 + 2 GSH -> 2 H2O + Oxidized glutathione  (cytosol)
   Genes: gaa:HX109_13790

7. gamma-L-Glutamyl-L-cysteinyl-glycine:spermidine ligase (ADP-forming), EC 6.3.1.8, 6.3.1.9
   ATP + GSH + Spermidine -> Glutathionylspermidine + ADP + Phosphate + H+  (cytosol)
   Genes: prj:NCTC6933_01941

8. gamma-L-Glutamyl-L-cysteinyl-glycine:spermidine amidase, EC 3.5.1.-, 3.5.1.78
   H2O + Glutathionylspermidine <-> GSH + Spermidine  (cytosol)
   Genes: prj:NCTC6933_01941

9. Glutathione Hydrolase, EC 2.3.2.2, 3.4.19.13
   H2O + GSH <-> L-Glutamate + Cys-Gly  (cytosol)

Genes: rdn:HMPREF0733_11914, nii:Nit79A3_1360, rdn:HMPREF0733_10004, rdn:HMPREF0733_12102, har:HEAR2543, suam:BOO69_17030, rdn:HMPREF0733_10251, req:REQ_04660, llm:llmg_2331, gaa:HX109_13790, prj:NCTC6933_01941